2-oxoglutarate decarboxylation to succinyl-CoA in an organism or community that the file does not name
Subsystem of bin_001 (David-Lee86/min-com-choc), a genome-scale metabolic model of an organism or community that the file does not name. It holds 3 reactions and 11 genes.

- 2-oxoglutarate + a [2-oxoglutarate dehydrogenase E2 protein] N6-lipoyl-L-lysine + H+ => a [2-oxoglutarate dehydrogenase E2 protein] N6-S-succinyldihydrolipoyl-L-lysine + CO2 in the cytosol. 2-ketoglutarate dehydrogenase, encoded by (bin_001_contig3_247107_249977_+) or (bin_001_contig22_34523_35179_-) or (bin_001_contig22_32311_33348_-) or (bin_001_contig22_33371_34444_-).
- CoA + a [2-oxoglutarate dehydrogenase E2 protein] N6-S-succinyldihydrolipoyl-L-lysine => succinyl-CoA + a [2-oxoglutarate dehydrogenase E2 protein] N6-dihydrolipoyl-L-lysine in the cytosol. dihydrolipoamide S-succinyltransferase, encoded by (bin_001_contig22_31007_32254_-) or (bin_001_contig3_251907_252422_-) or (bin_001_contig3_252346_253173_-).
- a [2-oxoglutarate dehydrogenase E2 protein] N6-dihydrolipoyl-L-lysine + NAD+ => a [2-oxoglutarate dehydrogenase E2 protein] N6-lipoyl-L-lysine + NADH + H+ in the cytosol. RXN-7716, encoded by (bin_001_contig3_251058_251894_-) or (bin_001_contig22_29180_30943_-) or (bin_001_contig8_77581_78984_+) or (bin_001_contig3_250498_251055_-).

Genes: bin_001_contig3_247107_249977_+, bin_001_contig22_34523_35179_-, bin_001_contig22_32311_33348_-, bin_001_contig22_33371_34444_-, bin_001_contig22_31007_32254_-, bin_001_contig3_251907_252422_-, bin_001_contig3_252346_253173_-, bin_001_contig3_251058_251894_-, bin_001_contig22_29180_30943_-, bin_001_contig8_77581_78984_+, bin_001_contig3_250498_251055_-